A KEGG organism pathway
Organism: Candidatus Endomicrobiellum trichonymphae Rs-D17 (Prokaryotes > Bacteria > Elusimicrobiota > Endomicrobiellum)
Derived from the reference map by orthology, which does not show that the pathway is active here.
Only part of this genome's gene assignments is listed here. (part 1 of 2)

Reaction sequence 1
(1) Pyruvate <=> (S)-2-Acetolactate. (S)-2-Acetolactate + CO2 <=> 2 Pyruvate (R00226, EC 2.2.1.6). Catalysed by acetolactate synthase I/II/III large subunit: ilvB (RSTT_647); acetolactate synthase I/III small subunit: ilvH (RSTT_646).
(2) (S)-2-Acetolactate <=> 3-Hydroxy-3-methyl-2-oxobutanoic acid (R05071, EC 1.1.1.86). Catalysed by ketol-acid reductoisomerase: ilvC (RSTT_645).
(3) 3-Hydroxy-3-methyl-2-oxobutanoic acid <=> (R)-2,3-Dihydroxy-3-methylbutanoate. (R)-2,3-Dihydroxy-3-methylbutanoate + NADP+ <=> 3-Hydroxy-3-methyl-2-oxobutanoic acid + NADPH + H+ (R04440, EC 1.1.1.86). Catalysed by ketol-acid reductoisomerase: ilvC.
* Alternative to steps 2-3: (S)-2-Acetolactate => (R)-2,3-Dihydroxy-3-methylbutanoate. (R)-2,3-Dihydroxy-3-methylbutanoate + NADP+ <=> (S)-2-Acetolactate + NADPH + H+ (R04439, EC 1.1.1.86). Catalysed by ketol-acid reductoisomerase: ilvC.
(4) (R)-2,3-Dihydroxy-3-methylbutanoate <=> 3-Methyl-2-oxobutanoic acid. (R)-2,3-Dihydroxy-3-methylbutanoate <=> 3-Methyl-2-oxobutanoic acid + H2O (R04441, EC 4.2.1.9). Catalysed by dihydroxy-acid dehydratase: ilvD (RSTT_648).
(5) 3-Methyl-2-oxobutanoic acid <=> L-Valine. L-Valine + 2-Oxoglutarate <=> 3-Methyl-2-oxobutanoic acid + L-Glutamate (R01214, EC 2.6.1.42). Catalysed by branched-chain amino acid aminotransferase: ilvE (RSTT_607).
(6) New starting compound: 2-Oxobutanoate <=> (S)-2-Aceto-2-hydroxybutanoate. Pyruvate + 2-Oxobutanoate <=> (S)-2-Aceto-2-hydroxybutanoate + CO2 (R08648, EC 2.2.1.6). Catalysed by acetolactate synthase I/II/III large subunit: ilvB; acetolactate synthase I/III small subunit: ilvH.
(7) (S)-2-Aceto-2-hydroxybutanoate <=> (R)-3-Hydroxy-3-methyl-2-oxopentanoate (R05069, EC 1.1.1.86). Catalysed by ketol-acid reductoisomerase: ilvC.
(8) (R)-3-Hydroxy-3-methyl-2-oxopentanoate <=> (R)-2,3-Dihydroxy-3-methylpentanoate. (R)-2,3-Dihydroxy-3-methylpentanoate + NADP+ <=> (R)-3-Hydroxy-3-methyl-2-oxopentanoate + NADPH + H+ (R05068, EC 1.1.1.86). Catalysed by ketol-acid reductoisomerase: ilvC.
(9) (R)-2,3-Dihydroxy-3-methylpentanoate <=> (S)-3-Methyl-2-oxopentanoic acid. (R)-2,3-Dihydroxy-3-methylpentanoate <=> (S)-3-Methyl-2-oxopentanoic acid + H2O (R05070, EC 4.2.1.9). Catalysed by dihydroxy-acid dehydratase: ilvD.
(10) (S)-3-Methyl-2-oxopentanoic acid <=> L-Isoleucine. L-Isoleucine + 2-Oxoglutarate <=> (S)-3-Methyl-2-oxopentanoic acid + L-Glutamate (R02199, EC 2.6.1.42). Catalysed by branched-chain amino acid aminotransferase: ilvE.

Reaction sequence 2
(1) L-Aspartate <=> 4-Phospho-L-aspartate. ATP + L-Aspartate <=> ADP + 4-Phospho-L-aspartate (R00480, EC 2.7.2.4). Catalysed by aspartate kinase: lysC (RSTT_692).
(2) 4-Phospho-L-aspartate <=> L-Aspartate 4-semialdehyde. L-Aspartate 4-semialdehyde + Orthophosphate + NADP+ <=> 4-Phospho-L-aspartate + NADPH + H+ (R02291, EC 1.2.1.11). Catalysed by aspartate-semialdehyde dehydrogenase: asd (RSTT_407).
(3) L-Aspartate 4-semialdehyde <=> (2S,4S)-4-Hydroxy-2,3,4,5-tetrahydrodipicolinate. L-Aspartate 4-semialdehyde + Pyruvate <=> (2S,4S)-4-Hydroxy-2,3,4,5-tetrahydrodipicolinate + H2O (R10147, EC 4.3.3.7). Catalysed by 4-hydroxy-tetrahydrodipicolinate synthase: dapA (RSTT_602).
(4) (2S,4S)-4-Hydroxy-2,3,4,5-tetrahydrodipicolinate <=> 2,3,4,5-Tetrahydrodipicolinate. 2,3,4,5-Tetrahydrodipicolinate + NAD+ + H2O <=> (2S,4S)-4-Hydroxy-2,3,4,5-tetrahydrodipicolinate + NADH + H+ (R04198, EC 1.17.1.8). Catalysed by 4-hydroxy-tetrahydrodipicolinate reductase: dapB (RSTT_601). Alternatively: 2,3,4,5-Tetrahydrodipicolinate + NADP+ + H2O <=> (2S,4S)-4-Hydroxy-2,3,4,5-tetrahydrodipicolinate + NADPH + H+ (R04199, EC 1.17.1.8). Catalysed by 4-hydroxy-tetrahydrodipicolinate reductase: dapB.
(5) 2,3,4,5-Tetrahydrodipicolinate <=> LL-2,6-Diaminoheptanedioate. LL-2,6-Diaminoheptanedioate + 2-Oxoglutarate <=> 2,3,4,5-Tetrahydrodipicolinate + L-Glutamate + H2O (R07613, EC 2.6.1.83). Catalysed by LL-diaminopimelate aminotransferase: RSTT_600.
(6) LL-2,6-Diaminoheptanedioate <=> meso-2,6-Diaminoheptanedioate (R02735, EC 5.1.1.7). Catalysed by diaminopimelate epimerase: dapF (RSTT_603).
(7) meso-2,6-Diaminoheptanedioate <=> L-Lysine. meso-2,6-Diaminoheptanedioate <=> L-Lysine + CO2 (R00451, EC 4.1.1.20). Catalysed by diaminopimelate decarboxylase: lysA (RSTT_604).

Reaction sequence 3
(1) Phosphoenolpyruvate + D-Erythrose 4-phosphate <=> 2-Dehydro-3-deoxy-D-arabino-heptonate 7-phosphate. Phosphoenolpyruvate + D-Erythrose 4-phosphate + H2O <=> 2-Dehydro-3-deoxy-D-arabino-heptonate 7-phosphate + Orthophosphate (R01826, EC 2.5.1.54). Catalysed by 3-deoxy-7-phosphoheptulonate synthase: aroH (RSTT_511), aroH (RSTT_626).
(2) 2-Dehydro-3-deoxy-D-arabino-heptonate 7-phosphate <=> 3-Dehydroquinate. 2-Dehydro-3-deoxy-D-arabino-heptonate 7-phosphate <=> 3-Dehydroquinate + Orthophosphate (R03083, EC 4.2.3.4). Catalysed by 3-dehydroquinate synthase: aroB (RSTT_170).
(3) 3-Dehydroquinate <=> 3-Dehydroshikimate. 3-Dehydroquinate <=> 3-Dehydroshikimate + H2O (R03084, EC 4.2.1.10). Catalysed by 3-dehydroquinate dehydratase II: aroQ (RSTT_169).
(4) 3-Dehydroshikimate <=> Shikimate. Shikimate + NADP+ <=> 3-Dehydroshikimate + NADPH + H+ (R02413, EC 1.1.1.25). Catalysed by shikimate dehydrogenase: aroE (RSTT_656).
(5) Shikimate <=> Shikimate 3-phosphate. ATP + Shikimate <=> ADP + Shikimate 3-phosphate (R02412, EC 2.7.1.71). Catalysed by shikimate kinase: aroK (RSTT_257).
(6) Shikimate 3-phosphate <=> 5-O-(1-Carboxyvinyl)-3-phosphoshikimate. Phosphoenolpyruvate + Shikimate 3-phosphate <=> Orthophosphate + 5-O-(1-Carboxyvinyl)-3-phosphoshikimate (R03460, EC 2.5.1.19). Catalysed by 3-phosphoshikimate 1-carboxyvinyltransferase: aroA (RSTT_624).
(7) 5-O-(1-Carboxyvinyl)-3-phosphoshikimate <=> Chorismate. 5-O-(1-Carboxyvinyl)-3-phosphoshikimate <=> Chorismate + Orthophosphate (R01714, EC 4.2.3.5). Catalysed by chorismate synthase: aroC (RSTT_256).

Reaction sequence 4
(1) Chorismate <=> Anthranilate. Chorismate + Ammonia <=> Anthranilate + Pyruvate + H2O (R00985, EC 4.1.3.27). Catalysed by anthranilate synthase component I: trpE (RSTT_101); anthranilate synthase component II: trpG (RSTT_102). Alternatively: Chorismate + L-Glutamine <=> Anthranilate + Pyruvate + L-Glutamate (R00986, EC 4.1.3.27). Catalysed by anthranilate synthase component I: trpE; anthranilate synthase component II: trpG.
(2) Anthranilate <=> N-(5-Phospho-D-ribosyl)anthranilate. N-(5-Phospho-D-ribosyl)anthranilate + Diphosphate <=> Anthranilate + 5-Phospho-alpha-D-ribose 1-diphosphate (R01073, EC 2.4.2.18). Catalysed by anthranilate phosphoribosyltransferase: trpD (RSTT_103).
(3) N-(5-Phospho-D-ribosyl)anthranilate <=> 1-(2-Carboxyphenylamino)-1-deoxy-D-ribulose 5-phosphate (R03509, EC 5.3.1.24). Catalysed by phosphoribosylanthranilate isomerase: trpF (RSTT_105).
(4) 1-(2-Carboxyphenylamino)-1-deoxy-D-ribulose 5-phosphate <=> Indoleglycerol phosphate. 1-(2-Carboxyphenylamino)-1-deoxy-D-ribulose 5-phosphate <=> Indoleglycerol phosphate + CO2 + H2O (R03508, EC 4.1.1.48). Catalysed by indole-3-glycerol phosphate synthase: trpC (RSTT_104).
(5) Indoleglycerol phosphate <=> L-Tryptophan. L-Serine + Indoleglycerol phosphate <=> L-Tryptophan + D-Glyceraldehyde 3-phosphate + H2O (R02722, EC 4.2.1.20). Catalysed by tryptophan synthase alpha chain: trpA (RSTT_107); tryptophan synthase beta chain: trpB (RSTT_106).

Reaction sequence 5
(1) L-Aspartate <=> 4-Phospho-L-aspartate. Reaction R00480 (lysC), as in step 1 of reaction sequence 2.
(2) 4-Phospho-L-aspartate <=> L-Aspartate 4-semialdehyde. Reaction R02291 (asd), as in step 2 of reaction sequence 2.
(3) L-Aspartate 4-semialdehyde <=> L-Homoserine. L-Homoserine + NAD+ <=> L-Aspartate 4-semialdehyde + NADH + H+ (R01773, EC 1.1.1.3). Catalysed by homoserine dehydrogenase: thrA (RSTT_535). Alternatively: L-Homoserine + NADP+ <=> L-Aspartate 4-semialdehyde + NADPH + H+ (R01775, EC 1.1.1.3). Catalysed by homoserine dehydrogenase: thrA.
(4) L-Homoserine <=> O-Phospho-L-homoserine. ATP + L-Homoserine <=> ADP + O-Phospho-L-homoserine (R01771, EC 2.7.1.39). Catalysed by homoserine kinase: thrB (RSTT_693).
(5) O-Phospho-L-homoserine <=> L-Threonine. O-Phospho-L-homoserine + H2O <=> L-Threonine + Orthophosphate (R01466, EC 4.2.3.1). Catalysed by threonine synthase: thrC (RSTT_033).

Reaction sequence 6
(1) 3-Methyl-2-oxobutanoic acid + Acetyl-CoA <=> alpha-Isopropylmalate. alpha-Isopropylmalate + CoA <=> Acetyl-CoA + 3-Methyl-2-oxobutanoic acid + H2O (R01213, EC 2.3.3.13). Catalysed by 2-isopropylmalate synthase: leuA (RSTT_403), cimA (RSTT_691).
(2) alpha-Isopropylmalate <=> (2R,3S)-3-Isopropylmalate. alpha-Isopropylmalate <=> 2-Isopropylmaleate + H2O (R03968, EC 4.2.1.33). Catalysed by 3-isopropylmalate/(R)-2-methylmalate dehydratase large subunit: leuC (RSTT_404); 3-isopropylmalate/(R)-2-methylmalate dehydratase small subunit: leuD (RSTT_405). Then: (2R,3S)-3-Isopropylmalate <=> 2-Isopropylmaleate + H2O (R04001, EC 4.2.1.33). Catalysed by 3-isopropylmalate/(R)-2-methylmalate dehydratase large subunit: leuC; 3-isopropylmalate/(R)-2-methylmalate dehydratase small subunit: leuD.
(3) (2R,3S)-3-Isopropylmalate => 4-Methyl-2-oxopentanoate. (2R,3S)-3-Isopropylmalate + NAD+ <=> (2S)-2-Isopropyl-3-oxosuccinate + NADH + H+ (R04426, EC 1.1.1.85). Catalysed by 3-isopropylmalate dehydrogenase: leuB (RSTT_406). Then: 4-Methyl-2-oxopentanoate + CO2 <=> (2S)-2-Isopropyl-3-oxosuccinate (R01652). Non-enzymatic.

Reaction sequence 7 (genes listed for only part of it)
(1) GTP <=> 2,5-Diamino-6-(5-phospho-D-ribosylamino)pyrimidin-4(3H)-one. GTP + 4 H2O <=> Formate + 2,5-Diamino-6-(5-phospho-D-ribosylamino)pyrimidin-4(3H)-one + 2 Orthophosphate (R00425, EC 3.5.4.25). Catalysed by 3,4-dihydroxy 2-butanone 4-phosphate synthase / GTP cyclohydrolase II: ribAB (RSTT_496).
(2) 2,5-Diamino-6-(5-phospho-D-ribosylamino)pyrimidin-4(3H)-one <=> 5-Amino-6-(5'-phosphoribosylamino)uracil. 2,5-Diamino-6-(5-phospho-D-ribosylamino)pyrimidin-4(3H)-one + H2O <=> 5-Amino-6-(5'-phosphoribosylamino)uracil + Ammonia (R03459, EC 3.5.4.26). Catalysed by diaminohydroxyphosphoribosylaminopyrimidine deaminase / 5-amino-6-(5-phosphoribosylamino)uracil reductase: ribD (RSTT_498).
(3) 5-Amino-6-(5'-phosphoribosylamino)uracil <=> 5-Amino-6-(5'-phospho-D-ribitylamino)uracil. 5-Amino-6-(5'-phospho-D-ribitylamino)uracil + NADP+ <=> 5-Amino-6-(5'-phosphoribosylamino)uracil + NADPH + H+ (R03458, EC 1.1.1.193). Catalysed by diaminohydroxyphosphoribosylaminopyrimidine deaminase / 5-amino-6-(5-phosphoribosylamino)uracil reductase: ribD.
(4) 5-Amino-6-(5'-phospho-D-ribitylamino)uracil <=> 5-Amino-6-(1-D-ribitylamino)uracil. Reaction R07280.
(5) New starting compound: D-Ribulose 5-phosphate <=> L-3,4-Dihydroxybutan-2-one 4-phosphate. D-Ribulose 5-phosphate <=> L-3,4-Dihydroxybutan-2-one 4-phosphate + Formate (R07281, EC 4.1.99.12). Catalysed by 3,4-dihydroxy 2-butanone 4-phosphate synthase / GTP cyclohydrolase II: ribAB.
(6) 5-Amino-6-(1-D-ribitylamino)uracil + L-3,4-Dihydroxybutan-2-one 4-phosphate <=> 6,7-Dimethyl-8-(D-ribityl)lumazine. 5-Amino-6-(1-D-ribitylamino)uracil + L-3,4-Dihydroxybutan-2-one 4-phosphate <=> 6,7-Dimethyl-8-(D-ribityl)lumazine + 2 H2O + Orthophosphate (R04457, EC 2.5.1.78). Catalysed by 6,7-dimethyl-8-ribityllumazine synthase: ribH (RSTT_495).
(7) 6,7-Dimethyl-8-(D-ribityl)lumazine <=> Riboflavin. 2 6,7-Dimethyl-8-(D-ribityl)lumazine <=> Riboflavin + 5-Amino-6-(1-D-ribitylamino)uracil (R00066, EC 2.5.1.9). Catalysed by riboflavin synthase: ribE (RSTT_497).
(8) Riboflavin <=> FMN. ATP + Riboflavin <=> ADP + FMN (R00549, EC 2.7.1.26). Catalysed by riboflavin kinase / FMN adenylyltransferase: ribF (RSTT_213).
(9) FMN <=> FAD. ATP + FMN <=> Diphosphate + FAD (R00161, EC 2.7.7.2). Catalysed by riboflavin kinase / FMN adenylyltransferase: ribF.

Reaction sequence 8 (genes listed for only part of it)
(1) 5-Phospho-alpha-D-ribose 1-diphosphate <=> 1-(5-Phospho-D-ribosyl)-ATP. 1-(5-Phospho-D-ribosyl)-ATP + Diphosphate <=> ATP + 5-Phospho-alpha-D-ribose 1-diphosphate (R01071, EC 2.4.2.17). Catalysed by ATP phosphoribosyltransferase: hisG (RSTT_153).
(2) 1-(5-Phospho-D-ribosyl)-ATP <=> Phosphoribosyl-AMP. Reaction R04035.
(3) Phosphoribosyl-AMP <=> 5-(5-Phospho-D-ribosylaminoformimino)-1-(5-phosphoribosyl)-imidazole-4-carboxamide. Phosphoribosyl-AMP + H2O <=> 5-(5-Phospho-D-ribosylaminoformimino)-1-(5-phosphoribosyl)-imidazole-4-carboxamide (R04037, EC 3.5.4.19). Catalysed by phosphoribosyl-AMP cyclohydrolase: hisI (RSTT_367).
(4) 5-(5-Phospho-D-ribosylaminoformimino)-1-(5-phosphoribosyl)-imidazole-4-carboxamide <=> N-(5'-Phospho-D-1'-ribulosylformimino)-5-amino-1-(5''-phospho-D-ribosyl)-4-imidazolecarboxamide (R04640, EC 5.3.1.16). Catalysed by phosphoribosylformimino-5-aminoimidazole carboxamide ribotide isomerase: hisA (RSTT_365).
(5) N-(5'-Phospho-D-1'-ribulosylformimino)-5-amino-1-(5''-phospho-D-ribosyl)-4-imidazolecarboxamide <=> D-erythro-1-(Imidazol-4-yl)glycerol 3-phosphate. N-(5'-Phospho-D-1'-ribulosylformimino)-5-amino-1-(5''-phospho-D-ribosyl)-4-imidazolecarboxamide + L-Glutamine <=> D-erythro-1-(Imidazol-4-yl)glycerol 3-phosphate + 1-(5'-Phosphoribosyl)-5-amino-4-imidazolecarboxamide + L-Glutamate (R04558, EC 4.3.2.10). Catalysed by imidazole glycerol-phosphate synthase subunit HisF: hisF (RSTT_366); imidazole glycerol-phosphate synthase subunit HisH: hisH (RSTT_364).
(6) D-erythro-1-(Imidazol-4-yl)glycerol 3-phosphate <=> 3-(Imidazol-4-yl)-2-oxopropyl phosphate. D-erythro-1-(Imidazol-4-yl)glycerol 3-phosphate <=> 3-(Imidazol-4-yl)-2-oxopropyl phosphate + H2O (R03457, EC 4.2.1.19). Catalysed by imidazoleglycerol-phosphate dehydratase: hisB (RSTT_363).
(7) 3-(Imidazol-4-yl)-2-oxopropyl phosphate <=> L-Histidinol phosphate. L-Histidinol phosphate + 2-Oxoglutarate <=> 3-(Imidazol-4-yl)-2-oxopropyl phosphate + L-Glutamate (R03243, EC 2.6.1.9). Catalysed by histidinol-phosphate aminotransferase: hisC (RSTT_512), hisC (RSTT_627).
(8) L-Histidinol phosphate <=> L-Histidinol. Reaction R03013.
(9) L-Histidinol <=> L-Histidinal. L-Histidinol + NAD+ <=> L-Histidinal + NADH + H+ (R03012, EC 1.1.1.23). Catalysed by histidinol dehydrogenase: hisD (RSTT_362).
(10) L-Histidinal <=> L-Histidine. L-Histidinal + H2O + NAD+ <=> L-Histidine + NADH + H+ (R01163, EC 1.1.1.23). Catalysed by histidinol dehydrogenase: hisD.

Reaction sequence 9 (genes listed for only part of it)
(1) D-Glyceraldehyde 3-phosphate + Pyruvate <=> 1-Deoxy-D-xylulose 5-phosphate. Pyruvate + D-Glyceraldehyde 3-phosphate <=> 1-Deoxy-D-xylulose 5-phosphate + CO2 (R05636, EC 2.2.1.7). Catalysed by 1-deoxy-D-xylulose-5-phosphate synthase: dxs (RSTT_299).
(2) 1-Deoxy-D-xylulose 5-phosphate <=> 2-C-Methyl-D-erythritol 4-phosphate. 2-C-Methyl-D-erythritol 4-phosphate + NADP+ <=> 1-Deoxy-D-xylulose 5-phosphate + NADPH + H+ (R05688, EC 1.1.1.267). Catalysed by 1-deoxy-D-xylulose-5-phosphate reductoisomerase: dxr (RSTT_449).
(3) 2-C-Methyl-D-erythritol 4-phosphate <=> 4-(Cytidine 5'-diphospho)-2-C-methyl-D-erythritol. 2-C-Methyl-D-erythritol 4-phosphate + CTP <=> 4-(Cytidine 5'-diphospho)-2-C-methyl-D-erythritol + Diphosphate (R05633, EC 2.7.7.60). Catalysed by 2-C-methyl-D-erythritol 4-phosphate cytidylyltransferase: ispD (RSTT_655).
(4) 4-(Cytidine 5'-diphospho)-2-C-methyl-D-erythritol <=> 2-Phospho-4-(cytidine 5'-diphospho)-2-C-methyl-D-erythritol. 4-(Cytidine 5'-diphospho)-2-C-methyl-D-erythritol + ATP <=> 2-Phospho-4-(cytidine 5'-diphospho)-2-C-methyl-D-erythritol + ADP (R05634, EC 2.7.1.148). Catalysed by 4-diphosphocytidyl-2-C-methyl-D-erythritol kinase: ispE (RSTT_483).
(5) 2-Phospho-4-(cytidine 5'-diphospho)-2-C-methyl-D-erythritol <=> 2-C-Methyl-D-erythritol 2,4-cyclodiphosphate. 2-Phospho-4-(cytidine 5'-diphospho)-2-C-methyl-D-erythritol <=> 2-C-Methyl-D-erythritol 2,4-cyclodiphosphate + CMP (R05637, EC 4.6.1.12). Catalysed by 2-C-methyl-D-erythritol 2,4-cyclodiphosphate synthase: ispF (RSTT_654).
(6) 2-C-Methyl-D-erythritol 2,4-cyclodiphosphate <=> 1-Hydroxy-2-methyl-2-butenyl 4-diphosphate. 2-C-Methyl-D-erythritol 2,4-cyclodiphosphate + 2 Reduced ferredoxin <=> 1-Hydroxy-2-methyl-2-butenyl 4-diphosphate + H2O + 2 Oxidized ferredoxin (R08689, EC 1.17.7.1). Catalysed by (E)-4-hydroxy-3-methylbut-2-enyl-diphosphate synthase: ispG (RSTT_448). Alternatively: 1-Hydroxy-2-methyl-2-butenyl 4-diphosphate + H2O + Oxidized flavodoxin <=> 2-C-Methyl-D-erythritol 2,4-cyclodiphosphate + Reduced flavodoxin (R10859, EC 1.17.7.3). Catalysed by (E)-4-hydroxy-3-methylbut-2-enyl-diphosphate synthase: ispG.
(7) 1-Hydroxy-2-methyl-2-butenyl 4-diphosphate <=> Isopentenyl diphosphate. 1-Hydroxy-2-methyl-2-butenyl 4-diphosphate + 2 Reduced ferredoxin + 2 H+ <=> Isopentenyl diphosphate + 2 Oxidized ferredoxin + H2O (R05884, EC 1.17.7.4). Catalysed by 4-hydroxy-3-methylbut-2-en-1-yl diphosphate reductase: ispH (RSTT_622).
(8) Isopentenyl diphosphate <=> Dimethylallyl diphosphate. Reaction R01123.

Reaction sequence 10 (genes listed for only part of it)
(1) L-Valine <=> 3-Methyl-2-oxobutanoic acid. Reaction R01214 (ilvE), as in step 5 of reaction sequence 1.
(2) 3-Methyl-2-oxobutanoic acid <=> 2-Dehydropantoate. 5,10-Methylenetetrahydrofolate + 3-Methyl-2-oxobutanoic acid + H2O <=> Tetrahydrofolate + 2-Dehydropantoate (R01226, EC 2.1.2.11). Catalysed by 3-methyl-2-oxobutanoate hydroxymethyltransferase: panB (RSTT_175).
(3) 2-Dehydropantoate <=> (R)-Pantoate. Reaction R02472.
(4) New starting compound: L-Aspartate <=> beta-Alanine. L-Aspartate <=> beta-Alanine + CO2 (R00489, EC 4.1.1.11). Catalysed by aspartate 1-decarboxylase: panD (RSTT_478).
(5) (R)-Pantoate + beta-Alanine <=> Pantothenate. ATP + (R)-Pantoate + beta-Alanine <=> AMP + Diphosphate + Pantothenate (R02473, EC 6.3.2.1). Catalysed by pantoate--beta-alanine ligase: panC (RSTT_176).

Reaction sequence 11 (genes listed for only part of it)
(1) Ammonia <=> L-Glutamine. Reaction R00253.
(2) L-Glutamine <=> Carbamoyl phosphate. 2 ATP + L-Glutamine + HCO3- + H2O <=> 2 ADP + Orthophosphate + L-Glutamate + Carbamoyl phosphate (R00575, EC 6.3.5.5). Catalysed by carbamoyl-phosphate synthase large subunit: carB (RSTT_143); carbamoyl-phosphate synthase small subunit: carA (RSTT_141).
(3) Carbamoyl phosphate <=> L-Citrulline. Carbamoyl phosphate + L-Ornithine <=> Orthophosphate + L-Citrulline (R01398, EC 2.1.3.3). Catalysed by ornithine carbamoyltransferase: argF (RSTT_119).
(4) L-Citrulline <=> N-(L-Arginino)succinate. ATP + L-Citrulline + L-Aspartate <=> AMP + Diphosphate + N-(L-Arginino)succinate (R01954, EC 6.3.4.5). Catalysed by argininosuccinate synthase: argG (RSTT_528).
(5) N-(L-Arginino)succinate <=> L-Arginine. N-(L-Arginino)succinate <=> Fumarate + L-Arginine (R01086, EC 4.3.2.1). Catalysed by argininosuccinate lyase: argH (RSTT_605).
(6) L-Arginine <=> CO2 + Ammonia. Reaction R13308.

Reaction sequence 12
(1) Dimethylallyl diphosphate + Isopentenyl diphosphate <=> Geranyl diphosphate. Dimethylallyl diphosphate + Isopentenyl diphosphate <=> Diphosphate + Geranyl diphosphate (R01658, EC 2.5.1.1). Catalysed by geranylgeranyl diphosphate synthase, type II: ispA (RSTT_298).
(2) Geranyl diphosphate + Isopentenyl diphosphate <=> trans,trans-Farnesyl diphosphate. Geranyl diphosphate + Isopentenyl diphosphate <=> Diphosphate + trans,trans-Farnesyl diphosphate (R02003, EC 2.5.1.10). Catalysed by geranylgeranyl diphosphate synthase, type II: ispA.
(3) trans,trans-Farnesyl diphosphate + Isopentenyl diphosphate <=> Geranylgeranyl diphosphate. trans,trans-Farnesyl diphosphate + Isopentenyl diphosphate <=> Diphosphate + Geranylgeranyl diphosphate (R02061, EC 2.5.1.29). Catalysed by geranylgeranyl diphosphate synthase, type II: ispA.

Further reactions
* L-Glutamate <=> L-Glutamyl-tRNA(Glu). tRNA(Glu) + L-Glutamate + ATP <=> L-Glutamyl-tRNA(Glu) + Diphosphate + AMP (R05578, EC 6.1.1.17, 6.1.1.24). Catalysed by glutamyl-tRNA synthetase: gltX (RSTT_509).

The pathway described above: Biosynthesis of secondary metabolites - Candidatus Endomicrobiellum trichonymphae Rs-D17
KEGG pathway eti01110
Class: Pathway map
